Organism: Rattus norvegicus
Category: Metabolite Pathway / Metabolic

Summary
A triglyceride (TG, triacylglycerol, TAG, or triacylglyceride) is an ester derived from glycerol and three fatty acids. Triglycerides are the main constituents of body fat in humans and other animals, as well as vegetable fat. They are also present in the blood to enable the bidirectional transference of adipose fat and blood glucose from the liver, and are a major component of human skin oils (Wikipedia). De novo biosynthesis of triglycerides is also known as the phosphatidic acid pathway, and it is mainly associated with the liver and adipose tissue. All membrane-localized enzymes are coloured dark green in the image. First, dihydroxyacetone phosphate (or glycerone phosphate) from glycolysis is used by the cytosolic enzyme glycerol-3-phosphate dehydrogenase [NAD(+)] to synthesize sn-glycerol 3-phosphate. Second, the mitochondrial outer membrane enzyme glycerol-3-phosphate acyltransferase esterifies an acyl-group to the sn-1 position of sn-glycerol 3-phosphate to form 1-acyl-sn-glycerol 3-phosphate (lysophosphatidic acid or LPA). The next three steps are localized to the endoplasmic reticulum membrane. The enzyme 1-acyl-sn-glycerol-3-phosphate acyltransferase converts LPA into phosphatidic acid (1,2-diacyl-sn-glycerol 3-phosphate) by esterifying an acyl-group to the sn-2 position of the glycerol backbone. Next, magnesium-dependent phosphatidate phosphatase catalyzes the conversion of phosphatidic acid into diacylglycerol. Last, the enzyme diacylglycerol O-acyltransferase synthesizes triacylglycerol from diacylglycerol and a fatty acyl-CoA.

Proteins
Glycerol-3-phosphate dehydrogenase [NAD(+)] (Gpd1l, D3ZAP9); Glycerol-3-phosphate acyltransferase 2, mitochondrial (Gpat2, D3ZI76); 1-acylglycerol-3-phosphate O-acyltransferase 1; Lipin 2; Diacylglycerol O-acyltransferase 1 (Dgat1, Q9ERM3)

Metabolites
Coenzyme A; DG(20:0/17:0/0:0); Dihydroxyacetone phosphate; Eicosanoyl-CoA; Glycerol 3-phosphate; Heptadecanoyl-CoA; Hydrogen Ion; LPA(20:0/0:0); NAD; NADH; PA(20:0/17:0); Phosphate; TG(20:0/17:0/14:0); Tetradecanoyl-CoA; Water

Reactions and transport
1. NADH + Dihydroxyacetone phosphate + Hydrogen Ion => NAD + Glycerol 3-phosphate; catalysed by Glycerol-3-phosphate dehydrogenase [NAD(+)], cytoplasmic (Gpd1l)
2. Eicosanoyl-CoA + Glycerol 3-phosphate => Coenzyme A + LPA(20:0/0:0); catalysed by Glycerol-3-phosphate acyltransferase 2, mitochondrial (Gpat2)
3. Transport: LPA(20:0/0:0) [Mitochondrial Outer Membrane] => LPA(20:0/0:0) [Endoplasmic Reticulum Membrane]
4. LPA(20:0/0:0) + Heptadecanoyl-CoA => Coenzyme A + PA(20:0/17:0); catalysed by 1-acylglycerol-3-phosphate O-acyltransferase 1
5. PA(20:0/17:0) + Water => DG(20:0/17:0/0:0) + Phosphate; catalysed by Lipin 2
6. DG(20:0/17:0/0:0) + Tetradecanoyl-CoA => Coenzyme A + TG(20:0/17:0/14:0); catalysed by Diacylglycerol O-acyltransferase (Dgat1)

Linked pathways
Glycolysis via Dihydroxyacetone phosphate

References
PMID 15057822, PMID 22673903

Pathway: De Novo Triacylglycerol Biosynthesis TG(20:0/17:0/14:0) (SMP0104556, PW105597)